Nucleotide sugar metabolism in Bacillus cereus F
Subsystem of AGORA2 Bacillus cereus F, a genome-scale metabolic model of Bacillus cereus F, version 2.01. It holds 7 reactions and 15 genes.

- 2 S-Adenosyl-L-methionine + dTDP-3-amino-3,4,6-trideoxy-alpha-D-glucose ⇌ 2 S-Adenosyl-L-homocysteine + dTDP-alpha-D-desosamine + 2 proton in the cytosol. S-adenosyl-L-methionine:dTDP-3-amino-3,4,6-trideoxy-alpha-D-glucopyranose 3-N,N-dimethyltransferase, encoded by MW1_RS06390 or WP_016716875.1.
- S-Adenosyl-L-methionine + dTDP-4-oxo-2,6-dideoxy-L-mannose ⇌ S-Adenosyl-L-homocysteine + dTDP-3-methyl-4-oxo-2,6-dideoxy-L-glucose + proton in the cytosol. S-adenosyl-L-methionine:dTDP-4-oxo-2,6-dideoxy-L-mannose methyltransferase, encoded by WP_016716875.1 or MW1_RS06390.
- CDP-3,6-dideoxy-D-glucose ⇌ CDP-3,6-dideoxy-D-mannose in the cytosol. CDP-3,6-dideoxy-D-glucose 2-epimerase, encoded by WP_029141233.1 or MW1_RS26060.
- ADP + D-Glucose 1-phosphate + proton ⇌ ADP alpha-D-glucoside(2-) + hydrogenphosphate in the cytosol. ADP:glucose-1-phosphate adenylyltransferase, encoded by WP_016716989.1.
- dTTP + D-Glucose 1-phosphate + proton → dTDP-glucose(2-) + Diphosphate in the cytosol. Glucose-1-Phosphate Thymidylyltransferase (EC 2.7.7.24), encoded by WP_016718975.1 or MW1_RS26440 or MW1_RS06420.
- dTDP-glucose(2-) → dTDP-4-dehydro-6-deoxy-alpha-D-glucose(2-) + Water in the cytosol. DTDPglucose 4, 6-Dehydratase (EC 4.2.1.46), encoded by WP_016716882.1 or MW1_RS06430 or MW1_RS26430 or MW1_RS02320 or WP_016718973.1.
- ATP + alpha-D-Ribose 5-phosphate ⇌ ADP + proton + D-Ribose 1,5-bisphosphate in the cytosol. ATP:D-ribose-5-phosphate 1-phosphotransferase, encoded by MW1_RS26775 or WP_000280862.1.